Ascorbate and aldarate metabolism in Enterococcus faecalis TX0027
Subsystem of AGORA2 Enterococcus faecalis TX0027, a genome-scale metabolic model of Enterococcus faecalis TX0027, version 2.01. It holds 4 reactions and 4 genes.

1. L-ascorbate 6-phosphate lactonase (ASCBPL), EC 3.1.1.-
   L-ascorbate-6-phosphate + Water -> 3-keto-L-gulonate-6-phosphate + proton  (cytosol)
   Genes: HMPREF9501_RS14685

2. galactarate dehydratase (GALCTD), EC 4.2.1.42
   D-Galactarate -> 5-Dehydro-4-deoxy-D-glucarate + Water  (cytosol)
   Genes: HMPREF9501_RS11525 or WP_002356894.1

3. glucarate dehydratase (GLCRD), EC 4.2.1.40
   D-glucarate(2-) -> 5-Dehydro-4-deoxy-D-glucarate + Water  (cytosol)
   Genes: WP_002356826.1

4. D-glucarate hydro-lyase (GLCRHL), EC 4.2.1.40
   D-glucarate(2-) -> 2-Dehydro-3-deoxy-D-glucarate + Water  (cytosol)
   Genes: WP_002356826.1